Pathway: Microbial metabolism in diverse environments - Bacillus subtilis XF-1 (part 1 of 2)
KEGG pathway bsx01120
Organism: Bacillus subtilis XF-1 (Prokaryotes > Bacteria > Bacilli > Bacillus)
Genes are placed on KEGG's reference pathway by orthology. The organism may not use every step.
Class: Pathway map

## Pentose phosphate pathway (Pentose phosphate cycle) (module M00004, complete in this genome)
(1) beta-D-Glucose 6-phosphate <=> D-Glucono-1,5-lactone 6-phosphate. beta-D-Glucose 6-phosphate + NADP+ <=> D-Glucono-1,5-lactone 6-phosphate + NADPH + H+ (R02736, EC 1.1.1.363, 1.1.1.49). Catalysed by glucose-6-phosphate 1-dehydrogenase: zwf (C663_2266). Alternatively: beta-D-Glucose 6-phosphate + NAD+ <=> D-Glucono-1,5-lactone 6-phosphate + NADH + H+ (R10907, EC 1.1.1.363). Catalysed by glucose-6-phosphate 1-dehydrogenase: zwf.
(2) D-Glucono-1,5-lactone 6-phosphate <=> 6-Phospho-D-gluconate. D-Glucono-1,5-lactone 6-phosphate + H2O <=> 6-Phospho-D-gluconate (R02035, EC 3.1.1.31). Catalysed by 6-phosphogluconolactonase: ykgB (C663_1339).
(3) 6-Phospho-D-gluconate <=> D-Ribulose 5-phosphate. 6-Phospho-D-gluconate + NADP+ <=> D-Ribulose 5-phosphate + CO2 + NADPH + H+ (R01528, EC 1.1.1.44). Catalysed by 6-phosphogluconate dehydrogenase: yqjI (C663_2267), yqeC (C663_2457), gntZ (C663_3924). Alternatively: 6-Phospho-D-gluconate + NAD+ <=> D-Ribulose 5-phosphate + CO2 + NADH + H+ (R10221, EC 1.1.1.343). Catalysed by 6-phosphogluconate dehydrogenase: yqjI, yqeC, gntZ.
(4) D-Ribulose 5-phosphate <=> D-Xylulose 5-phosphate (R01529, EC 5.1.3.1). Catalysed by ribulose-phosphate 3-epimerase: rpe (C663_1623).
(5) From the product of step 3: D-Ribulose 5-phosphate <=> D-Ribose 5-phosphate. D-Ribose 5-phosphate <=> D-Ribulose 5-phosphate (R01056, EC 5.3.1.6). Catalysed by ribose 5-phosphate isomerase B: ywlF (C663_3591).
(6) D-Ribose 5-phosphate + D-Xylulose 5-phosphate <=> Sedoheptulose 7-phosphate + D-Glyceraldehyde 3-phosphate. Sedoheptulose 7-phosphate + D-Glyceraldehyde 3-phosphate <=> D-Ribose 5-phosphate + D-Xylulose 5-phosphate (R01641, EC 2.2.1.1). Catalysed by transketolase: tkt (C663_1842).
(7) Sedoheptulose 7-phosphate + D-Glyceraldehyde 3-phosphate <=> D-Erythrose 4-phosphate + D-Fructose 6-phosphate (R08575, EC 2.2.1.2). Catalysed by transaldolase: tal (C663_3611).
(8) D-Erythrose 4-phosphate + D-Xylulose 5-phosphate <=> D-Fructose 6-phosphate + D-Glyceraldehyde 3-phosphate. D-Fructose 6-phosphate + D-Glyceraldehyde 3-phosphate <=> D-Erythrose 4-phosphate + D-Xylulose 5-phosphate (R01067, EC 2.2.1.1). Catalysed by transketolase: tkt.
(9) D-Fructose 6-phosphate <=> alpha-D-Glucose 6-phosphate. alpha-D-Glucose 6-phosphate <=> D-Fructose 6-phosphate (R13199, EC 5.3.1.9). Catalysed by glucose-6-phosphate isomerase: pgi (C663_2994).
(10) alpha-D-Glucose 6-phosphate <=> beta-D-Glucose 6-phosphate (R02739, EC 5.3.1.9). Catalysed by glucose-6-phosphate isomerase: pgi.

## Galacturonate degradation, bacteria, galacturonate => pyruvate + glyceraldehyde-3P (module M00631, complete in this genome)
(1) D-Galacturonate <=> D-Tagaturonate (R01983, EC 5.3.1.12). Catalysed by glucuronate isomerase: uxaC (C663_1262).
(2) D-Tagaturonate <=> D-Altronate. D-Altronate + NAD+ <=> D-Tagaturonate + NADH + H+ (R02555, EC 1.1.1.58). Catalysed by tagaturonate reductase: uxaB (C663_1270).
(3) D-Altronate <=> 2-Dehydro-3-deoxy-D-gluconate. D-Altronate <=> 2-Dehydro-3-deoxy-D-gluconate + H2O (R01540, EC 4.2.1.7). Catalysed by altronate hydrolase: uxaA (C663_1271).
(4) 2-Dehydro-3-deoxy-D-gluconate <=> 2-Dehydro-3-deoxy-6-phospho-D-gluconate. ATP + 2-Dehydro-3-deoxy-D-gluconate <=> ADP + 2-Dehydro-3-deoxy-6-phospho-D-gluconate (R01541, EC 2.7.1.45). Catalysed by 2-dehydro-3-deoxygluconokinase: kdgK (C663_2084).
(5) 2-Dehydro-3-deoxy-6-phospho-D-gluconate <=> Pyruvate + D-Glyceraldehyde 3-phosphate. 2-Dehydro-3-deoxy-6-phospho-D-gluconate <=> D-Glyceraldehyde 3-phosphate + Pyruvate (R05605, EC 4.1.2.14). Catalysed by 2-dehydro-3-deoxyphosphogluconate aldolase / (4S)-4-hydroxy-2-oxoglutarate aldolase: kdgA (C663_2083).

## Methylcitrate cycle (module M00982, complete in this genome)
(1) Oxaloacetate + Propanoyl-CoA <=> 2-Methylcitrate. 2-Methylcitrate + CoA <=> Propanoyl-CoA + Oxaloacetate + H2O (R00931, EC 2.3.3.5). Catalysed by 2-methylcitrate synthase: citZ (C663_2759).
(2) 2-Methylcitrate <=> 2-Methyl-trans-aconitate. Reaction R11263. No gene is listed for this step.
(3) 2-Methyl-trans-aconitate <=> (Z)-But-2-ene-1,2,3-tricarboxylate. Reaction R11264. No gene is listed for this step.
  Alternative to steps 2-3: 2-Methylcitrate <=> (Z)-But-2-ene-1,2,3-tricarboxylate. 2-Methylcitrate <=> (Z)-But-2-ene-1,2,3-tricarboxylate + H2O (R04424, EC 4.2.1.79). Catalysed by 2-methylcitrate dehydratase: mmgE (C663_2294).
(4) (Z)-But-2-ene-1,2,3-tricarboxylate <=> (2S,3R)-3-Hydroxybutane-1,2,3-tricarboxylate. (2S,3R)-3-Hydroxybutane-1,2,3-tricarboxylate <=> (Z)-But-2-ene-1,2,3-tricarboxylate + H2O (R04425, EC 4.2.1.99). Catalysed by aconitate hydratase A / 2-methylisocitrate dehydratase: citB (C663_1853).
(5) (2S,3R)-3-Hydroxybutane-1,2,3-tricarboxylate <=> Succinate. (2S,3R)-3-Hydroxybutane-1,2,3-tricarboxylate <=> Pyruvate + Succinate (R00409, EC 4.1.3.30). Catalysed by methylisocitrate lyase: yqiQ (C663_2293).
(6) Succinate <=> Fumarate. Quinone + Succinate <=> Hydroquinone + Fumarate (R02164, EC 1.3.5.1). Catalysed by succinate dehydrogenase flavoprotein subunit: sdhA (C663_2688); succinate dehydrogenase iron-sulfur subunit: sdhB (C663_2687); succinate dehydrogenase cytochrome b subunit: sdhC (C663_2689).
(7) Fumarate <=> (S)-Malate. (S)-Malate <=> Fumarate + H2O (R01082, EC 4.2.1.2). Catalysed by fumarate hydratase, class II: fumC (C663_3167).
(8) (S)-Malate <=> Oxaloacetate. (S)-Malate + NAD+ <=> Oxaloacetate + NADH + H+ (R00342, EC 1.1.1.37). Catalysed by malate dehydrogenase: mdh (C663_2757).

## Formaldehyde assimilation, ribulose monophosphate pathway (module M00345, complete in this genome)
(1) D-Ribulose 5-phosphate + Formaldehyde <=> D-arabino-Hex-3-ulose 6-phosphate (R05338, EC 4.1.2.43). Catalysed by 3-hexulose-6-phosphate synthase: hxlA (C663_0338).
(2) D-arabino-Hex-3-ulose 6-phosphate <=> D-Fructose 6-phosphate (R05339, EC 5.3.1.27). Catalysed by 6-phospho-3-hexuloisomerase: hxlB1 (C663_0336), hxlB2 (C663_0337).
(3) D-Fructose 6-phosphate <=> D-Fructose 1,6-bisphosphate. ATP + D-Fructose 6-phosphate <=> ADP + D-Fructose 1,6-bisphosphate (R00756, EC 2.7.1.11). Catalysed by 6-phosphofructokinase 1: pfkA (C663_2764).
(4) D-Fructose 1,6-bisphosphate <=> D-Glyceraldehyde 3-phosphate. D-Fructose 1,6-bisphosphate <=> Glycerone phosphate + D-Glyceraldehyde 3-phosphate (R01068, EC 4.1.2.13). Catalysed by fructose-bisphosphate aldolase, class II: fbaA (C663_3612).

## Assimilatory sulfate reduction, sulfate => H2S (module M00176, complete in this genome)
(1) Sulfate <=> Adenylyl sulfate. ATP + Sulfate <=> Diphosphate + Adenylyl sulfate (R00529, EC 2.7.7.4). Catalysed by sulfate adenylyltransferase: yitA (C663_1115), sat (C663_1603).
(2) Adenylyl sulfate <=> 3'-Phosphoadenylyl sulfate. ATP + Adenylyl sulfate <=> ADP + 3'-Phosphoadenylyl sulfate (R00509, EC 2.7.1.25). Catalysed by adenylylsulfate kinase: yisZ (C663_1114), cysC (C663_1604).
(3) 3'-Phosphoadenylyl sulfate <=> Sulfite. Thioredoxin + 3'-Phosphoadenylyl sulfate <=> Thioredoxin disulfide + Sulfite + Adenosine 3',5'-bisphosphate (R02021, EC 1.8.4.8). Catalysed by phosphoadenosine phosphosulfate reductase: yitB (C663_1116), cysH (C663_1601).
(4) Sulfite <=> Hydrogen sulfide. Hydrogen sulfide + 3 NADP+ + 3 H2O <=> Sulfite + 3 NADPH + 3 H+ (R00858, EC 1.8.1.2). Catalysed by sulfite reductase (NADPH) flavoprotein alpha-component: cysJ (C663_3213); sulfite reductase (NADPH) hemoprotein beta-component: cysI (C663_3212).

## Assimilatory nitrate reduction, nitrate => ammonia (module M00531, complete in this genome)
(1) Nitrate <=> Nitrite. Nitrite + Acceptor + H2O <=> Nitrate + Reduced acceptor (R00798, EC 1.7.99.-). Catalysed by nitrate reductase / nitrite oxidoreductase, alpha subunit: narG (C663_3629); nitrate reductase / nitrite oxidoreductase, beta subunit: narH (C663_3628); assimilatory nitrate reductase catalytic subunit: nasC (C663_0321); nitrate reductase gamma subunit: narI (C663_3626).
(2) Nitrite <=> Ammonia. Ammonia + 3 NAD+ + 2 H2O <=> Nitrite + 3 NADH + 3 H+ (R00787, EC 1.7.1.4). Catalysed by nitrite reductase [NAD(P)H] small subunit: nasE (C663_0319); nitrite reductase [NAD(P)H] large subunit: nasD (C663_0320), nasB (C663_0322). Alternatively: Ammonia + 3 NADP+ + 2 H2O <=> Nitrite + 3 NADPH + 3 H+ (R00789, EC 1.7.1.4). Catalysed by nitrite reductase [NAD(P)H] small subunit: nasE; nitrite reductase [NAD(P)H] large subunit: nasD, nasB.

## Phosphate acetyltransferase-acetate kinase pathway, acetyl-CoA => acetate (module M00579, complete in this genome)
(1) Acetyl-CoA <=> Acetyl phosphate. Acetyl-CoA + Orthophosphate <=> CoA + Acetyl phosphate (R00230, EC 2.3.1.8). Catalysed by phosphate acetyltransferase: eutD (C663_3671).
(2) Acetyl phosphate <=> Acetate. ATP + Acetate <=> ADP + Acetyl phosphate (R00315, EC 2.7.2.1). Catalysed by acetate kinase: ackA (C663_2794).

## Reductive pentose phosphate cycle (Calvin cycle) (module M00165, partly present)
(1) CO2 + D-Ribulose 1,5-bisphosphate <=> 3-Phospho-D-glycerate. Reaction R00024. No gene is listed for this step.
(2) 3-Phospho-D-glycerate <=> 3-Phospho-D-glyceroyl phosphate. ATP + 3-Phospho-D-glycerate <=> ADP + 3-Phospho-D-glyceroyl phosphate (R01512, EC 2.7.2.3). Catalysed by phosphoglycerate kinase: pgk (C663_3273).
(3) 3-Phospho-D-glyceroyl phosphate <=> D-Glyceraldehyde 3-phosphate. D-Glyceraldehyde 3-phosphate + Orthophosphate + NAD+ <=> 3-Phospho-D-glyceroyl phosphate + NADH + H+ (R01061, EC 1.2.1.12, 1.2.1.59). Catalysed by glyceraldehyde 3-phosphate dehydrogenase (phosphorylating): gapA (C663_3274); glyceraldehyde-3-phosphate dehydrogenase (NAD(P)+) (phosphorylating): gapB (C663_2747). Alternatively: D-Glyceraldehyde 3-phosphate + Orthophosphate + NADP+ <=> 3-Phospho-D-glyceroyl phosphate + NADPH + H+ (R01063, EC 1.2.1.59). Catalysed by glyceraldehyde-3-phosphate dehydrogenase (NAD(P)+) (phosphorylating): gapB.
(4) D-Glyceraldehyde 3-phosphate <=> Glycerone phosphate (R01015, EC 5.3.1.1). Catalysed by triosephosphate isomerase (TIM): tpiA (C663_3272).
(5) D-Glyceraldehyde 3-phosphate + Glycerone phosphate <=> D-Fructose 1,6-bisphosphate. Reaction R01068 (fbaA), as in step 4 of module M00345.
(6) D-Fructose 1,6-bisphosphate <=> D-Fructose 6-phosphate. D-Fructose 1,6-bisphosphate + H2O <=> D-Fructose 6-phosphate + Orthophosphate (R00762, EC 3.1.3.11). Catalysed by fructose-1,6-bisphosphatase II: ywjI (C663_3609); fructose-1,6-bisphosphatase III: fbp (C663_3933).
(7) D-Fructose 6-phosphate + D-Glyceraldehyde 3-phosphate <=> D-Erythrose 4-phosphate + D-Xylulose 5-phosphate. Reaction R01067 (tkt), as in step 8 of module M00004.
(8) D-Erythrose 4-phosphate + Glycerone phosphate <=> Sedoheptulose 1,7-bisphosphate. Sedoheptulose 1,7-bisphosphate <=> Glycerone phosphate + D-Erythrose 4-phosphate (R01829, EC 4.1.2.13). Catalysed by fructose-bisphosphate aldolase, class II: fbaA.
(9) From the product of step 7: D-Erythrose 4-phosphate + D-Fructose 6-phosphate <=> Sedoheptulose 7-phosphate + D-Glyceraldehyde 3-phosphate. Reaction R08575 (tal), as in step 7 of module M00004.
(10) From the product of step 8: Sedoheptulose 1,7-bisphosphate <=> Sedoheptulose 7-phosphate. Reaction R01845. No gene is listed for this step.
(11) Sedoheptulose 7-phosphate + D-Glyceraldehyde 3-phosphate <=> D-Ribose 5-phosphate + D-Xylulose 5-phosphate. Reaction R01641 (tkt), as in step 6 of module M00004.
(12) D-Ribose 5-phosphate <=> D-Ribulose 5-phosphate. Reaction R01056 (ywlF), as in step 5 of module M00004.
(13) From the product of step 11: D-Xylulose 5-phosphate <=> D-Ribulose 5-phosphate. Reaction R01529 (rpe), as in step 4 of module M00004.
(14) D-Ribulose 5-phosphate <=> D-Ribulose 1,5-bisphosphate. Reaction R01523. No gene is listed for this step.

## Reductive citrate cycle (Arnon-Buchanan cycle) (module M00173, partly present)
(1) Acetyl-CoA <=> Pyruvate. Reaction R01196 or R10866. No gene is listed for this step.
(2) Pyruvate <=> Phosphoenolpyruvate. Reaction R00199 or R00206. No gene is listed for this step.
(3) Phosphoenolpyruvate <=> Oxaloacetate. Reaction R00345. No gene is listed for this step.
  Alternative to steps 2-3: Pyruvate <=> Oxaloacetate. ATP + Pyruvate + HCO3- <=> ADP + Orthophosphate + Oxaloacetate (R00344, EC 6.4.1.1). Catalysed by pyruvate carboxylase: pyc (C663_1530).
(4) Oxaloacetate <=> (S)-Malate. Reaction R00342 (mdh), as in step 8 of module M00982.
(5) (S)-Malate <=> Fumarate. Reaction R01082 (fumC), as in step 7 of module M00982.
(6) Fumarate <=> Succinate. Reaction R02164 (sdhA, sdhB, sdhC), as in step 6 of module M00982.
(7) Succinate <=> Succinyl-CoA. ATP + Succinate + CoA <=> ADP + Orthophosphate + Succinyl-CoA (R00405, EC 6.2.1.5). Catalysed by succinyl-CoA synthetase alpha subunit: sucD (C663_1654); succinyl-CoA synthetase beta subunit: sucC (C663_1653).
(8) Succinyl-CoA <=> 2-Oxoglutarate. Reaction R01197. No gene is listed for this step.
(9) 2-Oxoglutarate <=> Isocitrate. Isocitrate + NADP+ <=> 2-Oxoglutarate + CO2 + NADPH + H+ (R00267, EC 1.1.1.42). Catalysed by isocitrate dehydrogenase: icd (C663_2758).
(10) Isocitrate <=> cis-Aconitate. Isocitrate <=> cis-Aconitate + H2O (R01900, EC 4.2.1.3). Catalysed by aconitate hydratase A / 2-methylisocitrate dehydratase: citB.
(11) cis-Aconitate <=> Citrate. Citrate <=> cis-Aconitate + H2O (R01325, EC 4.2.1.3). Catalysed by aconitate hydratase A / 2-methylisocitrate dehydratase: citB.
(12) Citrate <=> (3S)-Citryl-CoA. Reaction R01322. No gene is listed for this step.
(13) (3S)-Citryl-CoA <=> Oxaloacetate + Acetyl-CoA. Reaction R00354. No gene is listed for this step.

## Coenzyme M biosynthesis (module M00358, partly present)
(1) Phosphoenolpyruvate <=> (2R)-O-Phospho-3-sulfolactate. (2R)-O-Phospho-3-sulfolactate <=> Sulfite + Phosphoenolpyruvate (R07476, EC 4.4.1.19). Catalysed by phosphosulfolactate synthase: comA (C663_1118).
(2) (2R)-O-Phospho-3-sulfolactate <=> (2R)-3-Sulfolactate. (2R)-O-Phospho-3-sulfolactate + H2O <=> (2R)-3-Sulfolactate + Orthophosphate (R05789, EC 3.1.3.71). Catalysed by 2-phosphosulfolactate phosphatase: comB (C663_1117).
(3) (2R)-3-Sulfolactate <=> 3-Sulfopyruvate. (2R)-3-Sulfolactate + NAD+ <=> 3-Sulfopyruvate + NADH + H+ (R07136, EC 1.1.1.37). Catalysed by malate dehydrogenase: mdh.
(4) 3-Sulfopyruvate <=> Sulfoacetaldehyde. Reaction R05774. No gene is listed for this step.
(5) Sulfoacetaldehyde <=> Coenzyme M. Reaction R09153. No gene is listed for this step.

## Further reactions
  Acetyl-CoA <=> Malonyl-CoA. ATP + Acetyl-CoA + HCO3- <=> ADP + Orthophosphate + Malonyl-CoA (R00742, EC 6.4.1.2). Catalysed by acetyl-CoA carboxylase, biotin carboxylase subunit: yngH (C663_1881), accC (C663_2317); acetyl-CoA carboxylase carboxyl transferase subunit alpha: accA (C663_2765); acetyl-CoA carboxylase carboxyl transferase subunit beta: accD (C663_2766); acetyl-CoA carboxylase biotin carboxyl carrier protein: PCCA (C663_1880), accB (C663_2318).
  Propenoyl-CoA <=> Propanoyl-CoA. Propanoyl-CoA + NADP+ <=> Propenoyl-CoA + NADPH + H+ (R00919, EC 1.3.1.-). Catalysed by acrylyl-CoA reductase (NADPH): yhfP (C663_1056).
  Propanoyl-CoA <=> (S)-Methylmalonyl-CoA. ATP + Propanoyl-CoA + HCO3- <=> ADP + Orthophosphate + (S)-Methylmalonyl-CoA (R01859, EC 6.4.1.3). Catalysed by propionyl-CoA carboxylase beta subunit: C663_2273.
  (S)-Methylmalonyl-CoA <=> (R)-Methylmalonyl-CoA. (R)-Methylmalonyl-CoA <=> (S)-Methylmalonyl-CoA (R02765, EC 5.1.99.1). Catalysed by methylmalonyl-CoA/ethylmalonyl-CoA epimerase: C663_2274.
  Crotonoyl-CoA <=> (S)-3-Hydroxybutanoyl-CoA. (S)-3-Hydroxybutanoyl-CoA <=> Crotonoyl-CoA + H2O (R03026, EC 4.2.1.17). Catalysed by enoyl-CoA hydratase: fadB (C663_2699).
  (S)-3-Hydroxybutanoyl-CoA <=> Acetoacetyl-CoA. (S)-3-Hydroxybutanoyl-CoA + NAD+ <=> Acetoacetyl-CoA + NADH + H+ (R01975, EC 1.1.1.35). Catalysed by 3-hydroxyacyl-CoA dehydrogenase: fadN (C663_3145).
  Acetoacetyl-CoA <=> Acetyl-CoA. 2 Acetyl-CoA <=> CoA + Acetoacetyl-CoA (R00238, EC 2.3.1.16, 2.3.1.9). Catalysed by acetyl-CoA C-acetyltransferase: yhfS (C663_1059), mmgA (C663_2298); acetyl-CoA acyltransferase: fadA (C663_3144).
  Catechol <=> 2-Hydroxymuconate semialdehyde. Catechol + Oxygen <=> 2-Hydroxymuconate semialdehyde (R00816, EC 1.13.11.2). Catalysed by catechol 2,3-dioxygenase: C663_0846.
  2-Hydroxymuconate <=> gamma-Oxalocrotonate (R03966, EC 5.3.2.6). Catalysed by 4-oxalocrotonate tautomerase: ywhB (C663_3659).
  4-Methylcatechol <=> 2-Hydroxy-5-methyl-cis,cis-muconic semialdehyde. 4-Methylcatechol + Oxygen <=> 2-Hydroxy-5-methyl-cis,cis-muconic semialdehyde (R05295, EC 1.13.11.2). Catalysed by catechol 2,3-dioxygenase: C663_0846.
  2-Hydroxy-5-methyl-cis,cis-muconate <=> 2-Oxo-5-methyl-cis-muconate (R05389, EC 5.3.2.6). Catalysed by 4-oxalocrotonate tautomerase: ywhB.
  (2S)-Ethylmalonyl-CoA <=> (2R)-Ethylmalonyl-CoA (R09979, EC 5.1.99.1). Catalysed by methylmalonyl-CoA/ethylmalonyl-CoA epimerase: C663_2274.
  Oxaloacetate + Acetyl-CoA <=> Citrate. Citrate + CoA <=> Acetyl-CoA + H2O + Oxaloacetate (R00351, EC 2.3.3.1, 2.3.3.5). Catalysed by citrate synthase: citA (C663_0967), mmgD (C663_2295); 2-methylcitrate synthase: citZ.
  Isocitrate <=> Oxalosuccinate. Isocitrate + NADP+ <=> Oxalosuccinate + NADPH + H+ (R01899, EC 1.1.1.42). Catalysed by isocitrate dehydrogenase: icd.
  Oxalosuccinate <=> 2-Oxoglutarate. Oxalosuccinate <=> 2-Oxoglutarate + CO2 (R00268, EC 1.1.1.42). Catalysed by isocitrate dehydrogenase: icd.
  2-Oxoglutarate <=> L-Glutamate. L-Glutamate + NADP+ + H2O <=> 2-Oxoglutarate + Ammonia + NADPH + H+ (R00248, EC 1.4.1.13). Catalysed by glutamate synthase (NADPH) large chain: gltA1 (C663_1907); glutamate synthase (NADPH) small chain: gltB (C663_1906).
  5-Aminopentanoate <=> 5-Oxopentanoate. 5-Aminopentanoate + 2-Oxoglutarate <=> 5-Oxopentanoate + L-Glutamate (R02274, EC 2.6.1.48). Catalysed by 4-aminobutyrate aminotransferase / (S)-3-amino-2-methylpropionate transaminase / 5-aminovalerate transaminase: gabT (C663_0383).
  5-Oxopentanoate <=> Glutarate. 5-Oxopentanoate + NAD+ + H2O <=> Glutarate + NADH + H+ (R02401, EC 1.2.1.20). Catalysed by succinate-semialdehyde dehydrogenase / glutarate-semialdehyde dehydrogenase: gabD (C663_0384).
  L-Lysine <=> D-Lysine (R00460, EC 5.1.1.10). Catalysed by amino-acid racemase: racX (C663_3323).
  Glycine <=> L-Serine. 5,10-Methylenetetrahydrofolate + Glycine + H2O <=> Tetrahydrofolate + L-Serine (R00945, EC 2.1.2.1). Catalysed by glycine hydroxymethyltransferase: glyA (C663_3589).
  Hydroxypyruvate <=> D-Glycerate. D-Glycerate + NAD+ <=> Hydroxypyruvate + NADH + H+ (R01388, EC 1.1.1.81). Catalysed by glyoxylate/hydroxypyruvate/2-ketogluconate reductase: yvcT (C663_3355).
  D-Glycerate <=> 2-Phospho-D-glycerate. D-Glycerate + ATP <=> 2-Phospho-D-glycerate + ADP (R08572, EC 2.7.1.165). Catalysed by glycerate 2-kinase: C663_3920.
  2-Phospho-D-glycerate <=> Phosphoenolpyruvate. 2-Phospho-D-glycerate <=> Phosphoenolpyruvate + H2O (R00658, EC 4.2.1.11). Catalysed by enolase 1/2/3: eno (C663_3270).
  (3S)-3-Hydroxyadipyl-CoA <=> 3-Oxoadipyl-CoA. (3S)-3-Hydroxyadipyl-CoA + NAD+ <=> 3-Oxoadipyl-CoA + NADH + H+ (R06941, EC 1.1.1.157). Catalysed by 3-hydroxybutyryl-CoA dehydrogenase: mmgB (C663_2297).
  3-Oxoadipyl-CoA <=> Succinyl-CoA. Succinyl-CoA + Acetyl-CoA <=> CoA + 3-Oxoadipyl-CoA (R00829, EC 2.3.1.16). Catalysed by acetyl-CoA acyltransferase: fadA.
  Acetate <=> Acetyl-CoA. ATP + Acetate + CoA <=> AMP + Diphosphate + Acetyl-CoA (R00235, EC 6.2.1.1). Catalysed by acetyl-CoA synthetase: C663_2802, acsA (C663_2816).
  10-Formyltetrahydrofolate <=> 5,10-Methenyltetrahydrofolate. 5,10-Methenyltetrahydrofolate + H2O <=> 10-Formyltetrahydrofolate + H+ (R01655, EC 3.5.4.9). Catalysed by methylenetetrahydrofolate dehydrogenase (NADP+) / methenyltetrahydrofolate cyclohydrolase: folD (C663_2314).
  5,10-Methenyltetrahydrofolate <=> 5,10-Methylenetetrahydrofolate. 5,10-Methylenetetrahydrofolate + NADP+ <=> 5,10-Methenyltetrahydrofolate + NADPH (R01220, EC 1.5.1.5). Catalysed by methylenetetrahydrofolate dehydrogenase (NADP+) / methenyltetrahydrofolate cyclohydrolase: folD.
  5,10-Methylenetetrahydrofolate <=> 5-Methyltetrahydrofolate. 5-Methyltetrahydrofolate + NAD+ <=> 5,10-Methylenetetrahydrofolate + NADH + H+ (R07168, EC 1.5.1.54). Catalysed by methionine synthase / methylenetetrahydrofolate reductase (NADH): yitJ (C663_1125).
  L-Aspartate <=> 4-Phospho-L-aspartate. ATP + L-Aspartate <=> ADP + 4-Phospho-L-aspartate (R00480, EC 2.7.2.4). Catalysed by aspartate kinase: yclM (C663_0372), dapG (C663_1721), lysC (C663_2691).
  4-Phospho-L-aspartate <=> L-Aspartate 4-semialdehyde. L-Aspartate 4-semialdehyde + Orthophosphate + NADP+ <=> 4-Phospho-L-aspartate + NADPH + H+ (R02291, EC 1.2.1.11). Catalysed by aspartate-semialdehyde dehydrogenase: asd (C663_1720).
  L-Ribulose 5-phosphate <=> D-Xylulose 5-phosphate (R05850, EC 5.1.3.4). Catalysed by L-ribulose-5-phosphate 4-epimerase: araD (C663_2723).
  3-Oxopropanoate <=> Acetyl-CoA. 3-Oxopropanoate + CoA + NAD+ <=> Acetyl-CoA + CO2 + NADH + H+ (R00705, EC 1.2.1.18, 1.2.1.27). Catalysed by malonate-semialdehyde dehydrogenase (acetylating) / methylmalonate-semialdehyde dehydrogenase: iolA (C663_3895).
  3-Oxopropanoate <=> Acetyl-CoA. 3-Oxopropanoate + CoA + NADP+ <=> Acetyl-CoA + CO2 + NADPH + H+ (R00706, EC 1.2.1.18). Catalysed by malonate-semialdehyde dehydrogenase (acetylating) / methylmalonate-semialdehyde dehydrogenase: iolA.
  Oxaloacetate <=> Phosphoenolpyruvate. ATP + Oxaloacetate <=> ADP + Phosphoenolpyruvate + CO2 (R00341, EC 4.1.1.49). Catalysed by phosphoenolpyruvate carboxykinase (ATP): pckA (C663_2905).
  Nitrate <=> Nitrite. Nitrate + Hydroquinone <=> Nitrite + Quinone + H2O (R09497, EC 1.7.5.1). Catalysed by nitrate reductase / nitrite oxidoreductase, alpha subunit: narG; nitrate reductase / nitrite oxidoreductase, beta subunit: narH; nitrate reductase gamma subunit: narI.
  Acetaldehyde <=> Acetate. Acetaldehyde + NAD+ + H2O <=> Acetate + NADH + H+ (R00710, EC 1.2.1.3). Catalysed by aldehyde dehydrogenase (NAD+): dhaS (C663_1983), ywdH (C663_3704), aldY (C663_3799), aldX (C663_3906).
  Glycolate <=> Glyoxylate. Glycolate + NADP+ <=> Glyoxylate + NADPH + H+ (R00465, EC 1.1.1.79). Catalysed by glyoxylate/hydroxypyruvate/2-ketogluconate reductase: yvcT.
  Glycolate <=> Glyoxylate. Glycolate + Oxygen <=> Glyoxylate + Hydrogen peroxide (R00475, EC 1.1.3.15). Catalysed by glycolate dehydrogenase FAD-linked subunit: glcD (C663_2713); glycolate dehydrogenase iron-sulfur subunit: glcF (C663_2714).
  Glycolate <=> Glyoxylate. Glycolate + Acceptor <=> Glyoxylate + Reduced acceptor (R00476, EC 1.1.99.14). Catalysed by glycolate dehydrogenase FAD-linked subunit: glcD; glycolate dehydrogenase iron-sulfur subunit: glcF.
  Pyruvate <=> Phosphoenolpyruvate. ATP + Pyruvate <=> ADP + Phosphoenolpyruvate (R00200, EC 2.7.1.40). Catalysed by pyruvate kinase: pyk (C663_2763).
  Pyruvate <=> Acetyl-CoA. Pyruvate + CoA + NAD+ <=> Acetyl-CoA + CO2 + NADH + H+ (R00209, EC 1.2.1.104). Catalysed by pyruvate dehydrogenase E1 component subunit alpha: pdhA (C663_1501); pyruvate dehydrogenase E1 component subunit beta: pdhB (C663_1502); dihydrolipoyl dehydrogenase: acoL (C663_0832), pdhD (C663_1504), lpdV (C663_2287); pyruvate dehydrogenase E2 component (dihydrolipoyllysine-residue acetyltransferase): acoC (C663_0831), pdhC (C663_1503).
  Succinate semialdehyde <=> Succinate. Succinate semialdehyde + NAD+ + H2O <=> Succinate + NADH + H+ (R00713, EC 1.2.1.16). Catalysed by succinate-semialdehyde dehydrogenase / glutarate-semialdehyde dehydrogenase: gabD.
  Succinate semialdehyde <=> Succinate. Succinate semialdehyde + NADP+ + H2O <=> Succinate + NADPH + H+ (R00714, EC 1.2.1.16, 1.2.1.79). Catalysed by succinate-semialdehyde dehydrogenase / glutarate-semialdehyde dehydrogenase: gabD.
  (S)-3-Hydroxybutanoyl-CoA <=> Acetoacetyl-CoA. (S)-3-Hydroxybutanoyl-CoA + NADP+ <=> Acetoacetyl-CoA + NADPH + H+ (R01976, EC 1.1.1.157). Catalysed by 3-hydroxybutyryl-CoA dehydrogenase: mmgB.
  L-Glutamate <=> L-Glutamine. 2 L-Glutamate + NADP+ <=> L-Glutamine + 2-Oxoglutarate + NADPH + H+ (R00114, EC 1.4.1.13). Catalysed by glutamate synthase (NADPH) large chain: gltA1; glutamate synthase (NADPH) small chain: gltB.
  L-Glutamate <=> 2-Oxoglutarate. L-Glutamate + NAD+ + H2O <=> 2-Oxoglutarate + Ammonia + NADH + H+ (R00243, EC 1.4.1.2). Catalysed by glutamate dehydrogenase: gudB (C663_2172), rocG1 (C663_3685).
